Oxidative phosphate pentose cycle in an organism or community that the file does not name
Subsystem of Model Exported from COBRA Toolbox (emilpaulitz/PCM), a genome-scale metabolic model of an organism or community that the file does not name. It holds 22 reactions and 10 genes.

1. D-ribose-5-phosphate aldose-ketose-isomerase, EC 5.3.1.6
   D-Ribose 5-phosphate + 0.000129888 prot_G00656 → Ribulose 5-phosphate  (chloroplast)
   Genes: ATAre_2_3G13840

2. D-ribose-5-phosphate aldose-ketose-isomerase (reversible), EC 5.3.1.6
   Ribulose 5-phosphate + 0.00196342 prot_G00656 → D-Ribose 5-phosphate  (chloroplast)
   Genes: ATAre_2_3G13840

3. D-sedoheptulose-7-phosphate:thiamin diphosphate glycolaldehydetransferase (reversible), EC 2.2.1.1
   D-Ribose 5-phosphate + alpha,beta-Dihydroxyethyl-TPP + 0.173234 prot_G00519 → ThPP, Thiamine pyrophosphate + 2 H+, proton + Sedoheptulose 7-phosphate  (chloroplast)
   Genes: ATAre_2_2G44090

4. D-xylulose-5-phosphate:thiamin diphosphate glycolaldehydetransferase;, EC 2.2.1.1
   ThPP, Thiamine pyrophosphate + 2 H+, proton + Xylulose 5-phosphate + 0.173234 prot_G00519 → Glyceraldehyde 3-phosphate + alpha,beta-Dihydroxyethyl-TPP  (chloroplast)
   Genes: ATAre_2_2G44090

5. D-xylulose-5-phosphate:thiamin diphosphate glycolaldehydetransferase; (reversible), EC 2.2.1.1
   Glyceraldehyde 3-phosphate + alpha,beta-Dihydroxyethyl-TPP + 0.173234 prot_G00519 → ThPP, Thiamine pyrophosphate + 2 H+, proton + Xylulose 5-phosphate  (chloroplast)
   Genes: ATAre_2_2G44090

6. D-xylulose-5-phosphate:thiamin diphosphate glycolaldehydetransferase;, EC 2.2.1.1
   ThPP, Thiamine pyrophosphate + 2 H+, proton + Xylulose 5-phosphate + 0.173354 prot_G00833 → Glyceraldehyde 3-phosphate + alpha,beta-Dihydroxyethyl-TPP  (chloroplast)
   Genes: ATAre_2_3G55620

7. D-xylulose-5-phosphate:thiamin diphosphate glycolaldehydetransferase; (reversible), EC 2.2.1.1
   Glyceraldehyde 3-phosphate + alpha,beta-Dihydroxyethyl-TPP + 0.173354 prot_G00833 → ThPP, Thiamine pyrophosphate + 2 H+, proton + Xylulose 5-phosphate  (chloroplast)
   Genes: ATAre_2_3G55620

8. D-sedoheptulose-7-phosphate:thiamin diphosphate glycolaldehydetransferase, EC 2.2.1.1
   ThPP, Thiamine pyrophosphate + 2 H+, proton + Sedoheptulose 7-phosphate + 0.173234 prot_G00519 → D-Ribose 5-phosphate + alpha,beta-Dihydroxyethyl-TPP  (chloroplast)
   Genes: ATAre_2_2G44090

9. D-sedoheptulose-7-phosphate:thiamin diphosphate glycolaldehydetransferase (reversible), EC 2.2.1.1
   D-Ribose 5-phosphate + alpha,beta-Dihydroxyethyl-TPP + 0.173354 prot_G00833 → ThPP, Thiamine pyrophosphate + 2 H+, proton + Sedoheptulose 7-phosphate  (chloroplast)
   Genes: ATAre_2_3G55620

10. D-sedoheptulose-7-phosphate:thiamin diphosphate glycolaldehydetransferase, EC 2.2.1.1
   ThPP, Thiamine pyrophosphate + 2 H+, proton + Sedoheptulose 7-phosphate + 0.173354 prot_G00833 → D-Ribose 5-phosphate + alpha,beta-Dihydroxyethyl-TPP  (chloroplast)
   Genes: ATAre_2_3G55620

11. alpha-D-Glucose 6-phosphate ketol-isomerase (reversible), EC 5.3.1.9, 5.1.3.15
   2 H+, proton + beta-D-glucose 6-phosphate + 0.0349147 prot_G01040 → alpha-D-Glucose 6-phosphate  (chloroplast)
   Genes: ATAre_2_4G31440

12. alpha-D-Glucose 6-phosphate ketol-isomerase, EC 5.3.1.9, 5.1.3.15
   alpha-D-Glucose 6-phosphate + 0.00798561 prot_G01040 → 2 H+, proton + beta-D-glucose 6-phosphate  (chloroplast)
   Genes: ATAre_2_4G31440

13. sedoheptulose-7-phosphate:D-glyceraldehyde-3-phosphate glyceronetransferase, EC 2.2.1.2
   2 H+, proton + Glyceraldehyde 3-phosphate + Sedoheptulose 7-phosphate + 0.849979 prot_G01237 → D-Fructose 6-phosphate + Erythrose 4-phosphate  (chloroplast)
   Genes: ATAre_2_5G21180

14. alpha-D-Glucose 6-phosphate ketol-isomerase (reversible), EC 5.3.1.9
   D-Fructose 6-phosphate + 0.0239568 prot_G01040 → alpha-D-Glucose 6-phosphate  (chloroplast)
   Genes: ATAre_2_4G31440

15. alpha-D-Glucose 6-phosphate ketol-isomerase, EC 5.3.1.9
   alpha-D-Glucose 6-phosphate + 0.00467626 prot_G01040 → D-Fructose 6-phosphate  (chloroplast)
   Genes: ATAre_2_4G31440

16. sedoheptulose-7-phosphate:D-glyceraldehyde-3-phosphate glyceronetransferase (reversible), EC 2.2.1.2
   D-Fructose 6-phosphate + Erythrose 4-phosphate + 0.495503 prot_G01237 → 2 H+, proton + Glyceraldehyde 3-phosphate + Sedoheptulose 7-phosphate  (chloroplast)
   Genes: ATAre_2_5G21180

17. beta-D-glucose-6-phosphate:NADP+ 1-oxoreductase, EC 1.1.1.49
   NADP+ + beta-D-glucose 6-phosphate + 0.00198503 prot_G00183 → NADPH + H+, proton + Glucono-delta-lactone-6-phosphate  (chloroplast)
   Genes: ATAre_2_1G18160

18. beta-D-glucose-6-phosphate:NADP+ 1-oxoreductase, EC 1.1.1.49
   NADP+ + beta-D-glucose 6-phosphate + 0.00196267 prot_G00267 → NADPH + H+, proton + Glucono-delta-lactone-6-phosphate  (chloroplast)
   Genes: ATAre_2_1G32340

19. beta-D-glucose-6-phosphate:NADP+ 1-oxoreductase, EC 1.1.1.49
   NADP+ + beta-D-glucose 6-phosphate + 0.00195733 prot_G01452 → NADPH + H+, proton + Glucono-delta-lactone-6-phosphate  (chloroplast)
   Genes: ATAre_2_5G20900

20. beta-D-glucose-6-phosphate:NADP+ 1-oxoreductase, EC 1.1.1.49
   NADP+ + beta-D-glucose 6-phosphate + 0.00190955 prot_G01549 → NADPH + H+, proton + Glucono-delta-lactone-6-phosphate  (chloroplast)
   Genes: ATAre_2_5G35850

21. D-Ribulose-5-phosphate 3-epimerase (reversible), EC 5.1.3.1
   Xylulose 5-phosphate + 0.000975235 prot_G01466 → Ribulose 5-phosphate  (chloroplast)
   Genes: ATAre_2_5G59540

22. D-Ribulose-5-phosphate 3-epimerase, EC 5.1.3.1
   Ribulose 5-phosphate + 0.000975235 prot_G01466 → Xylulose 5-phosphate  (chloroplast)
   Genes: ATAre_2_5G59540

Genes: ATAre_2_3G13840, ATAre_2_5G59540, ATAre_2_1G18160, ATAre_2_1G32340, ATAre_2_5G20900, ATAre_2_5G35850, ATAre_2_4G31440, ATAre_2_2G44090, ATAre_2_3G55620, ATAre_2_5G21180